Novobiocin biosynthesis - Picosynechococcus sp. PCC 11901
KEGG pathway pip00401
Organism: Picosynechococcus sp. PCC 11901 (Prokaryotes > Bacteria > Cyanobacteriota > Picosynechococcus)
The steps and any description are KEGG's general ones. This genome's genes are matched to them by orthology.
Only part of this genome's gene assignments is listed here.
Class: Metabolism > Biosynthesis of other secondary metabolites

[Reactions]
  L-Tyrosine <=> 3-(4-Hydroxyphenyl)pyruvate. L-Tyrosine + 2-Oxoglutarate <=> 3-(4-Hydroxyphenyl)pyruvate + L-Glutamate (R00734, EC 2.6.1.1). Catalysed by aspartate aminotransferase: FEK30_06650.
